# Cardiolipin Biosynthesis CL(a-13:0/i-19:0/i-14:0/18:2(9Z,11Z))[rac] (SMP0467892)

Organism: Homo sapiens
Category: Metabolite Pathway / Metabolic

## Summary
Cardiolipin (CL) is an important component of the inner mitochondrial membrane where it constitutes about 20% of the total lipid composition. It is essential for the optimal function of numerous enzymes that are involved in mitochondrial energy metabolism (Wikipedia). Cardiolipin biosynthesis occurs mainly in the mitochondria, but there also exists an alternative synthesis route for CDP-diacylglycerol that takes place in the endoplasmic reticulum. This second route may supplement this pathway. All membrane-localized enzymes are coloured dark green in the image. First, dihydroxyacetone phosphate (or glycerone phosphate) from glycolysis is used by the cytosolic enzyme glycerol-3-phosphate dehydrogenase [NAD(+)] to synthesize sn-glycerol 3-phosphate. Second, the mitochondrial outer membrane enzyme glycerol-3-phosphate acyltransferase esterifies an acyl-group to the sn-1 position of sn-glycerol 3-phosphate to form 1-acyl-sn-glycerol 3-phosphate (lysophosphatidic acid or LPA). Third, the enzyme 1-acyl-sn-glycerol-3-phosphate acyltransferase converts LPA into phosphatidic acid (PA or 1,2-diacyl-sn-glycerol 3-phosphate) by esterifying an acyl-group to the sn-2 position of the glycerol backbone. PA is then transferred to the inner mitochondrial membrane to continue cardiolipin synthesis. Fourth, magnesium-dependent phosphatidate cytidylyltransferase catalyzes the conversion of PA into CDP-diacylglycerol. Fifth, CDP-diacylglycerol--glycerol-3-phosphate 3-phosphatidyltransferase synthesizes phosphatidylglycerophosphate (PGP). Sixth, phosphatidylglycerophosphatase and protein-tyrosine phosphatase dephosphorylates PGP to form phosphatidylglycerol (PG). Last, cardiolipin synthase catalyzes the synthesis of cardiolipin by transferring a phosphatidyl group from a second CDP-diacylglycerol to PG. It requires a divalent metal cation cofactor.

## References
PMID 16678169, PMID 21173190, PMID 22409430, PMID 16460752, PMID 24549054, PMID 7772607, PMID 14702039, PMID 17974005